Biosynthesis of cofactors - Cutibacterium acnes 6609 (part 2 of 2)
KEGG pathway pcn01240
Organism: Cutibacterium acnes 6609 (Prokaryotes > Bacteria > Actinomycetota > Cutibacterium)
The steps and any description are KEGG's general ones. This genome's genes are matched to them by orthology.

Menaquinone biosynthesis, chorismate (+ polyprenyl-PP) => menaquinol (module M00116, partly present)
(2) Isochorismate => 2-Succinyl-5-enolpyruvyl-6-hydroxy-3-cyclohexene-1-carboxylate. Isochorismate + 2-Oxoglutarate <=> 2-Succinyl-5-enolpyruvyl-6-hydroxy-3-cyclohexene-1-carboxylate + CO2 (R08165, EC 2.2.1.9). Catalysed by 2-succinyl-5-enolpyruvyl-6-hydroxy-3-cyclohexene-1-carboxylate synthase: TIB1ST10_04660.
(3) 2-Succinyl-5-enolpyruvyl-6-hydroxy-3-cyclohexene-1-carboxylate => (1R,6R)-6-Hydroxy-2-succinylcyclohexa-2,4-diene-1-carboxylate. Reaction R08166. No gene is listed for this step.
(4) (1R,6R)-6-Hydroxy-2-succinylcyclohexa-2,4-diene-1-carboxylate => 2-Succinylbenzoate. 2-Succinylbenzoate + H2O <=> (1R,6R)-6-Hydroxy-2-succinylcyclohexa-2,4-diene-1-carboxylate (R04031, EC 4.2.1.113). Catalysed by o-succinylbenzoate synthase: TIB1ST10_04655.
(5) 2-Succinylbenzoate => 2-Succinylbenzoyl-CoA. ATP + 2-Succinylbenzoate + CoA <=> AMP + Diphosphate + 2-Succinylbenzoyl-CoA (R04030, EC 6.2.1.26). Catalysed by o-succinylbenzoate---CoA ligase: TIB1ST10_04675.
(6) 2-Succinylbenzoyl-CoA => 1,4-Dihydroxy-2-naphthoyl-CoA. 2-Succinylbenzoyl-CoA <=> 1,4-Dihydroxy-2-naphthoyl-CoA + H2O (R07263, EC 4.1.3.36). Catalysed by naphthoate synthase: TIB1ST10_04680.
(7) 1,4-Dihydroxy-2-naphthoyl-CoA => 1,4-Dihydroxy-2-naphthoate. Reaction R07262. No gene is listed for this step.
(8) 1,4-Dihydroxy-2-naphthoate + all-trans-Polyprenyl diphosphate => Demethylmenaquinol. all-trans-Polyprenyl diphosphate + 1,4-Dihydroxy-2-naphthoate <=> Demethylmenaquinol + Diphosphate + CO2 (R10757, EC 2.5.1.74). Catalysed by 1,4-dihydroxy-2-naphthoate polyprenyltransferase: TIB1ST10_09910.
(9) Demethylmenaquinol => Menaquinol. Demethylmenaquinol + S-Adenosyl-L-methionine <=> Menaquinol + S-Adenosyl-L-homocysteine (R09736, EC 2.1.1.163). Catalysed by demethylmenaquinone methyltransferase / 2-methoxy-6-polyprenyl-1,4-benzoquinol methylase: ubiE (TIB1ST10_09900).

Tetrahydrofolate biosynthesis, mediated by ribA and trpF, GTP => THF (module M00840, partly present)
(1) GTP => 2,5-Diamino-6-(5-phospho-D-ribosylamino)pyrimidin-4(3H)-one. Reaction R00425 (TIB1ST10_08995), as in step 1 of module M00125.
(2) 2,5-Diamino-6-(5-phospho-D-ribosylamino)pyrimidin-4(3H)-one => Dihydroneopterin phosphate. Reaction R11072. No gene is listed for this step.
(3) Dihydroneopterin phosphate => 7,8-Dihydroneopterin. Reaction R04621. No gene is listed for this step.
(4) 7,8-Dihydroneopterin => 6-(Hydroxymethyl)-7,8-dihydropterin. 7,8-Dihydroneopterin <=> Glycolaldehyde + 6-(Hydroxymethyl)-7,8-dihydropterin (R03504, EC 4.1.2.25). Catalysed by 7,8-dihydroneopterin aldolase/epimerase/oxygenase: TIB1ST10_01410.
(5) 6-(Hydroxymethyl)-7,8-dihydropterin => 6-Hydroxymethyl-7,8-dihydropterin diphosphate. ATP + 6-(Hydroxymethyl)-7,8-dihydropterin <=> AMP + 6-Hydroxymethyl-7,8-dihydropterin diphosphate (R03503, EC 2.7.6.3). Catalysed by 2-amino-4-hydroxy-6-hydroxymethyldihydropteridine diphosphokinase: TIB1ST10_01415.
(6) From the product of step 4: 6-(Hydroxymethyl)-7,8-dihydropterin => Dihydropteroate. 6-(Hydroxymethyl)-7,8-dihydropterin + 4-Aminobenzoate <=> Dihydropteroate + H2O (R03066, EC 2.5.1.15). Catalysed by dihydropteroate synthase: TIB1ST10_01405.
(7) From the product of step 5: 6-Hydroxymethyl-7,8-dihydropterin diphosphate => Dihydropteroate. 6-Hydroxymethyl-7,8-dihydropterin diphosphate + 4-Aminobenzoate <=> Diphosphate + Dihydropteroate (R03067, EC 2.5.1.15). Catalysed by dihydropteroate synthase: TIB1ST10_01405.
(8) Dihydropteroate => Dihydrofolate. ATP + Dihydropteroate + L-Glutamate <=> ADP + Orthophosphate + Dihydrofolate (R02237, EC 6.3.2.12, 6.3.2.17). Catalysed by dihydrofolate synthase / folylpolyglutamate synthase: TIB1ST10_04240.
(9) Dihydrofolate <=> Tetrahydrofolate. Tetrahydrofolate + NAD+ <=> Dihydrofolate + NADH + H+ (R00936, EC 1.5.1.3). Catalysed by dihydrofolate reductase: TIB1ST10_08585. Alternatively: Tetrahydrofolate + NADP+ <=> Dihydrofolate + NADPH + H+ (R00939, EC 1.5.1.3). Catalysed by dihydrofolate reductase: TIB1ST10_08585.

Cobalamin biosynthesis, cobyrinate a,c-diamide => cobalamin (module M00122, partly present)
(1) Cob(II)yrinate a,c diamide => Adenosyl cobyrinate a,c diamide. 2 ATP + 2 Cob(II)yrinate a,c diamide + [Reduced NADPH---hemoprotein reductase] <=> 2 Triphosphate + 2 Adenosyl cobyrinate a,c diamide + [Oxidized NADPH---hemoprotein reductase] (R12184, EC 2.5.1.17). Catalysed by cob(I)alamin adenosyltransferase: TIB1ST10_06345; cob(I)alamin adenosyltransferase: TIB1ST10_02225.
(2) Adenosyl cobyrinate a,c diamide => Adenosyl cobyrinate hexaamide. Adenosyl cobyrinate a,c diamide + 4 L-Glutamine + 4 ATP + 4 H2O <=> Adenosyl cobyrinate hexaamide + 4 L-Glutamate + 4 Orthophosphate + 4 ADP (R05225, EC 6.3.5.10). Catalysed by adenosylcobyric acid synthase: TIB1ST10_02135.
(3) Adenosyl cobyrinate hexaamide => Adenosyl cobinamide. ATP + Adenosyl cobyrinate hexaamide + (R)-1-Aminopropan-2-ol <=> ADP + Orthophosphate + Adenosyl cobinamide (R07302, EC 6.3.1.10). Catalysed by adenosylcobinamide-phosphate synthase: TIB1ST10_02130.
(4) Adenosyl cobinamide => Adenosyl cobinamide phosphate. Reaction R05221 or R06558. No gene is listed for this step.
* Alternative to steps 3-4: Adenosyl cobyrinate hexaamide => Adenosyl cobinamide phosphate. Adenosyl cobyrinate hexaamide + D-1-Aminopropan-2-ol O-phosphate + ATP <=> Adenosyl cobinamide phosphate + ADP + Orthophosphate (R06529, EC 6.3.1.10). Catalysed by adenosylcobinamide-phosphate synthase: TIB1ST10_02130.
(5) Adenosyl cobinamide phosphate => Adenosine-GDP-cobinamide. Reaction R05222. No gene is listed for this step.
(6) New starting compound: Dimethylbenzimidazole => N1-(5-Phospho-alpha-D-ribosyl)-5,6-dimethylbenzimidazole. Nicotinate D-ribonucleotide + Dimethylbenzimidazole <=> Nicotinate + N1-(5-Phospho-alpha-D-ribosyl)-5,6-dimethylbenzimidazole + H+ (R04148, EC 2.4.2.21). Catalysed by nicotinate-nucleotide--dimethylbenzimidazole phosphoribosyltransferase: TIB1ST10_02245, TIB1ST10_04910.
(7) N1-(5-Phospho-alpha-D-ribosyl)-5,6-dimethylbenzimidazole => alpha-Ribazole. Reaction R04594. No gene is listed for this step.
(8) Adenosine-GDP-cobinamide + alpha-Ribazole => Cobamide coenzyme. Cobamide coenzyme + GMP <=> Adenosine-GDP-cobinamide + alpha-Ribazole (R05223, EC 2.7.8.26). Catalysed by adenosylcobinamide-GDP ribazoletransferase: TIB1ST10_02250.

Thiamine biosynthesis, prokaryotes, AIR (+ DXP/glycine) => TMP/TPP (module M00895, partly present)
(1) Sulfur-carrier protein => Adenylyl-[sulfur-carrier protein]. Reaction R07459. No gene is listed for this step.
(2) Adenylyl-[sulfur-carrier protein] => Thiocarboxy-[sulfur-carrier protein]. Reaction R07461. No gene is listed for this step.
(3) New starting compound: Glycine => Iminoglycine. Glycine + Oxygen <=> Iminoglycine + Hydrogen peroxide (R07463, EC 1.4.3.19). Catalysed by glycine oxidase: TIB1ST10_02680.
(4) 1-Deoxy-D-xylulose 5-phosphate + Iminoglycine + Thiocarboxy-[sulfur-carrier protein] => 2-[(2R,5Z)-2-Carboxy-4-methylthiazol-5(2H)-ylidene]ethyl phosphate. 1-Deoxy-D-xylulose 5-phosphate + Iminoglycine + Thiocarboxy-[sulfur-carrier protein] <=> 2-[(2R,5Z)-2-Carboxy-4-methylthiazol-5(2H)-ylidene]ethyl phosphate + Sulfur-carrier protein + 2 H2O (R10247, EC 2.8.1.10). Catalysed by thiazole synthase: thiG (TIB1ST10_02670).
(5) 2-[(2R,5Z)-2-Carboxy-4-methylthiazol-5(2H)-ylidene]ethyl phosphate => 2-(2-Carboxy-4-methylthiazol-5-yl)ethyl phosphate. Reaction R09977. No gene is listed for this step.
(6) New starting compound: Aminoimidazole ribotide => 4-Amino-2-methyl-5-(phosphooxymethyl)pyrimidine. Reaction R03472. No gene is listed for this step.
(7) 4-Amino-2-methyl-5-(phosphooxymethyl)pyrimidine => 4-Amino-5-hydroxymethyl-2-methylpyrimidine diphosphate. ATP + 4-Amino-2-methyl-5-(phosphooxymethyl)pyrimidine <=> ADP + 4-Amino-5-hydroxymethyl-2-methylpyrimidine diphosphate (R04509, EC 2.7.4.7). Catalysed by hydroxymethylpyrimidine/phosphomethylpyrimidine kinase: TIB1ST10_00565.
(8) 4-Amino-5-hydroxymethyl-2-methylpyrimidine diphosphate + 2-(2-Carboxy-4-methylthiazol-5-yl)ethyl phosphate => Thiamin monophosphate. 4-Amino-5-hydroxymethyl-2-methylpyrimidine diphosphate + 2-(2-Carboxy-4-methylthiazol-5-yl)ethyl phosphate <=> Thiamin monophosphate + Diphosphate + CO2 (R10712, EC 2.5.1.3). Catalysed by thiamine-phosphate pyrophosphorylase: thiE (TIB1ST10_00575), TIB1ST10_04580.
(9) Thiamin monophosphate => Thiamin diphosphate. ATP + Thiamin monophosphate <=> ADP + Thiamin diphosphate (R00617, EC 2.7.4.16). Catalysed by thiamine-monophosphate kinase: TIB1ST10_06990.

Further reactions
* Malonyl-[acp] methyl ester => 3-Ketoglutaryl-[acp] methyl ester. Malonyl-[acp] methyl ester + Malonyl-[acyl-carrier protein] <=> 3-Ketoglutaryl-[acp] methyl ester + CO2 + Acyl-carrier protein (R10115, EC 2.3.1.179). Catalysed by 3-oxoacyl-[acyl-carrier-protein] synthase II: TIB1ST10_05045.
* 3-Ketoglutaryl-[acp] methyl ester => 3-Hydroxyglutaryl-[acp] methyl ester. 3-Ketoglutaryl-[acp] methyl ester + NADPH + H+ <=> 3-Hydroxyglutaryl-[acp] methyl ester + NADP+ (R10116, EC 1.1.1.100). Catalysed by 3-oxoacyl-[acyl-carrier protein] reductase: TIB1ST10_09305.
* Glutaryl-[acp] methyl ester => 3-Ketopimeloyl-[acp] methyl ester. Glutaryl-[acp] methyl ester + Malonyl-[acyl-carrier protein] <=> 3-Ketopimeloyl-[acp] methyl ester + CO2 + Acyl-carrier protein (R10119, EC 2.3.1.179). Catalysed by 3-oxoacyl-[acyl-carrier-protein] synthase II: TIB1ST10_05045.
* 3-Ketopimeloyl-[acp] methyl ester => 3-Hydroxypimeloyl-[acp] methyl ester. 3-Ketopimeloyl-[acp] methyl ester + NADPH + H+ <=> 3-Hydroxypimeloyl-[acp] methyl ester + NADP+ (R10120, EC 1.1.1.100). Catalysed by 3-oxoacyl-[acyl-carrier protein] reductase: TIB1ST10_09305.
* 2-Methoxy-6-all-trans-polyprenyl-1,4-benzoquinol => 5-Methoxy-2-methyl-3-(all-trans-polyprenyl)benzene-1,4-diol. S-Adenosyl-L-methionine + 2-Methoxy-6-all-trans-polyprenyl-1,4-benzoquinol <=> S-Adenosyl-L-homocysteine + 5-Methoxy-2-methyl-3-(all-trans-polyprenyl)benzene-1,4-diol (R09737, EC 2.1.1.201). Catalysed by demethylmenaquinone methyltransferase / 2-methoxy-6-polyprenyl-1,4-benzoquinol methylase: ubiE.
* Nicotinate D-ribonucleotide => Deamino-NAD+. ATP + Nicotinate D-ribonucleotide <=> Diphosphate + Deamino-NAD+ (R03005, EC 2.7.7.18). Catalysed by nicotinate-nucleotide adenylyltransferase: TIB1ST10_04315.
* Deamino-NAD+ => NAD+. ATP + Deamino-NAD+ + L-Glutamine + H2O <=> AMP + Diphosphate + NAD+ + L-Glutamate (R00257, EC 6.3.5.1). Catalysed by NAD+ synthase (glutamine-hydrolysing): nadE (TIB1ST10_11540).
* D-Fructose 6-phosphate => D-Mannose 6-phosphate. D-Mannose 6-phosphate <=> D-Fructose 6-phosphate (R00772, EC 5.3.1.8). Catalysed by mannose-6-phosphate isomerase: TIB1ST10_00045, TIB1ST10_02305.
* D-Glucose 1-phosphate => UDP-glucose. UTP + D-Glucose 1-phosphate <=> Diphosphate + UDP-glucose (R00289, EC 2.7.7.9). Catalysed by UTP--glucose-1-phosphate uridylyltransferase: TIB1ST10_02510.
* UDP-glucose => UDP-glucuronate. UDP-glucose + H2O + 2 NAD+ <=> UDP-glucuronate + 2 NADH + 2 H+ (R00286, EC 1.1.1.22). Catalysed by UDPglucose 6-dehydrogenase: TIB1ST10_03060.
* beta-D-Glucuronoside => D-Glucuronate. H2O + beta-D-Glucuronoside <=> D-Glucuronate + Alcohol (R01478, EC 3.2.1.31). Catalysed by beta-glucuronidase: TIB1ST10_11880.
* 2-Oxo-3-hydroxy-4-phosphobutanoate <=> O-Phospho-4-hydroxy-L-threonine. O-Phospho-4-hydroxy-L-threonine + 2-Oxoglutarate <=> 2-Oxo-3-hydroxy-4-phosphobutanoate + L-Glutamate (R05085, EC 2.6.1.52). Catalysed by phosphoserine aminotransferase: TIB1ST10_02475.
* 2-Dehydropantoate => (R)-Pantoate. (R)-Pantoate + NADP+ <=> 2-Dehydropantoate + NADPH + H+ (R02472, EC 1.1.1.169). Catalysed by 2-dehydropantoate 2-reductase: TIB1ST10_05065.
* L-Valine <=> 3-Methyl-2-oxobutanoic acid. L-Valine + 2-Oxoglutarate <=> 3-Methyl-2-oxobutanoic acid + L-Glutamate (R01214, EC 2.6.1.42). Catalysed by branched-chain amino acid aminotransferase: TIB1ST10_07045.
* GTP => (8S)-3',8-Cyclo-7,8-dihydroguanosine 5'-triphosphate. GTP + S-Adenosyl-L-methionine + Reduced acceptor <=> (8S)-3',8-Cyclo-7,8-dihydroguanosine 5'-triphosphate + 5'-Deoxyadenosine + L-Methionine + Acceptor (R09394, EC 4.1.99.22). Catalysed by GTP 3',8-cyclase: moaA (TIB1ST10_02580).
* Precursor Z => Molybdopterin. Precursor Z + 2 Thiocarboxy-[sulfur-carrier protein] <=> Molybdopterin + 2 Sulfur-carrier protein (R09395, EC 2.8.1.12). Catalysed by molybdopterin synthase catalytic subunit: TIB1ST10_02570.
* Adenylated molybdopterin => Molybdoenzyme molybdenum cofactor. Adenylated molybdopterin + Molybdate <=> Molybdoenzyme molybdenum cofactor + AMP + H2O (R09735, EC 2.10.1.1). Catalysed by molybdopterin molybdotransferase: TIB1ST10_02540, TIB1ST10_02565.
* 8-Amino-7-(carboxyamino)nonanoate => Dethiobiotin. 8-Amino-7-(carboxyamino)nonanoate + ATP <=> Dethiobiotin + ADP + Orthophosphate (R12934, EC 6.3.3.3). Catalysed by dethiobiotin synthetase: TIB1ST10_04985.
* Fe-coproporphyrin III => Heme. Fe-coproporphyrin III + 2 S-Adenosyl-L-methionine <=> Heme + 2 CO2 + 2 5'-Deoxyadenosine + 2 L-Methionine (R12002, EC 1.3.98.6). Catalysed by AdoMet-dependent heme synthase: TIB1ST10_10635.
* D-Ribose 5-phosphate + D-Glyceraldehyde 3-phosphate + L-Glutamine => Pyridoxal phosphate. D-Ribose 5-phosphate + D-Glyceraldehyde 3-phosphate + L-Glutamine <=> Pyridoxal phosphate + L-Glutamate + 3 H2O + Orthophosphate (R10089, EC 4.3.3.6). Catalysed by pyridoxal 5'-phosphate synthase pdxS subunit: TIB1ST10_04970; pyridoxal 5'-phosphate synthase pdxT subunit: TIB1ST10_04975.
* Chorismate => 4-Amino-4-deoxychorismate. Chorismate + L-Glutamine <=> 4-Amino-4-deoxychorismate + L-Glutamate (R01716, EC 2.6.1.85). Catalysed by para-aminobenzoate synthetase: TIB1ST10_10060.
* 4-Amino-4-deoxychorismate => 4-Aminobenzoate. 4-Amino-4-deoxychorismate <=> 4-Aminobenzoate + Pyruvate (R05553, EC 4.1.3.38). Catalysed by 4-amino-4-deoxychorismate lyase: TIB1ST10_11515.
* Heme => Heme O. Heme + H2O + trans,trans-Farnesyl diphosphate <=> Heme O + Diphosphate (R07411, EC 2.5.1.141). Catalysed by heme o synthase: TIB1ST10_08015.
* Heme O => Heme A. Heme O + H2O + 2 Acceptor <=> Heme A + 2 Reduced acceptor (R07412, EC 1.17.99.9). Catalysed by heme a synthase: TIB1ST10_03350, TIB1ST10_08005.
* GTP => 7,8-Dihydroneopterin 3'-triphosphate. GTP + H2O <=> 7,8-Dihydroneopterin 3'-triphosphate + Formate (R00424, EC 3.5.4.16). Catalysed by GTP cyclohydrolase IA: TIB1ST10_01365.
* 4-Methyl-5-(2-phosphooxyethyl)thiazole + 4-Amino-5-hydroxymethyl-2-methylpyrimidine diphosphate => Thiamin monophosphate. 4-Amino-5-hydroxymethyl-2-methylpyrimidine diphosphate + 4-Methyl-5-(2-phosphooxyethyl)thiazole <=> Diphosphate + Thiamin monophosphate (R03223, EC 2.5.1.3). Catalysed by thiamine-phosphate pyrophosphorylase: thiE, TIB1ST10_04580.
* NAD+ => NADP+. ATP + NAD+ <=> ADP + NADP+ (R00104, EC 2.7.1.23). Catalysed by NAD+ kinase: ppnK (TIB1ST10_07180).
* Dihydrofolate <=> Folate. Dihydrofolate + NAD+ <=> Folate + NADH + H+ (R02235, EC 1.5.1.3). Catalysed by dihydrofolate reductase: TIB1ST10_08585.
* Folate => Tetrahydrofolate. Tetrahydrofolate + 2 NAD+ <=> Folate + 2 NADH + 2 H+ (R00937, EC 1.5.1.3). Catalysed by dihydrofolate reductase: TIB1ST10_08585.
* Tetrahydrofolate <=> THF-L-glutamate. ATP + Tetrahydrofolate + L-Glutamate <=> ADP + Orthophosphate + THF-L-glutamate (R00942, EC 6.3.2.17). Catalysed by dihydrofolate synthase / folylpolyglutamate synthase: TIB1ST10_04240.
* Folate => Tetrahydrofolate. Tetrahydrofolate + 2 NADP+ <=> Folate + 2 NADPH + 2 H+ (R00940, EC 1.5.1.3). Catalysed by dihydrofolate reductase: TIB1ST10_08585.
* Dihydrofolate <=> Folate. Dihydrofolate + NADP+ <=> Folate + NADPH + H+ (R02236, EC 1.5.1.3). Catalysed by dihydrofolate reductase: TIB1ST10_08585.
* Thiamine => 5-(2-Hydroxyethyl)-4-methylthiazole + 4-Amino-5-hydroxymethyl-2-methylpyrimidine. Thiamine + H2O <=> 4-Amino-5-hydroxymethyl-2-methylpyrimidine + 5-(2-Hydroxyethyl)-4-methylthiazole + H+ (R02133, EC 3.5.99.2). Catalysed by thiaminase (transcriptional activator TenA): TIB1ST10_07750.
* 4-Amino-5-hydroxymethyl-2-methylpyrimidine => 4-Amino-2-methyl-5-(phosphooxymethyl)pyrimidine. ATP + 4-Amino-5-hydroxymethyl-2-methylpyrimidine <=> ADP + 4-Amino-2-methyl-5-(phosphooxymethyl)pyrimidine (R03471, EC 2.7.1.49). Catalysed by hydroxymethylpyrimidine/phosphomethylpyrimidine kinase: TIB1ST10_00565.
* 5-(2-Hydroxyethyl)-4-methylthiazole => 4-Methyl-5-(2-phosphooxyethyl)thiazole. ATP + 5-(2-Hydroxyethyl)-4-methylthiazole <=> ADP + 4-Methyl-5-(2-phosphooxyethyl)thiazole (R04448, EC 2.7.1.50). Catalysed by hydroxyethylthiazole kinase: TIB1ST10_04575.
* Enzyme N6-(dihydrolipoyl)lysine <=> Enzyme N6-(lipoyl)lysine. Enzyme N6-(dihydrolipoyl)lysine + NAD+ <=> Enzyme N6-(lipoyl)lysine + NADH + H+ (R07618, EC 1.8.1.4). Catalysed by dihydrolipoyl dehydrogenase: TIB1ST10_06295.
* Pyridoxal <=> Pyridoxal phosphate. ATP + Pyridoxal <=> ADP + Pyridoxal phosphate (R00174, EC 2.7.1.35). Catalysed by pyridoxine kinase: TIB1ST10_06285, TIB1ST10_08800.
* L-Methionine => S-Adenosyl-L-methionine. Orthophosphate + Diphosphate + S-Adenosyl-L-methionine <=> ATP + L-Methionine + H2O (R00177, EC 2.5.1.6). Catalysed by S-adenosylmethionine synthetase: TIB1ST10_06125, TIB1ST10_08145.
* Nicotinamide => Nicotinate. Nicotinamide + H2O <=> Nicotinate + Ammonia (R01268, EC 3.5.1.19). Catalysed by nicotinamidase/pyrazinamidase: TIB1ST10_05105.
* Nicotinate => Nicotinate D-ribonucleotide. Nicotinate D-ribonucleotide + Diphosphate + ADP + Orthophosphate <=> Nicotinate + 5-Phospho-alpha-D-ribose 1-diphosphate + ATP + H2O + H+ (R01724, EC 6.3.4.21). Catalysed by nicotinate phosphoribosyltransferase: TIB1ST10_08635.
* Cob(I)alamin => Cobamide coenzyme. ATP + Cob(I)alamin <=> Triphosphate + Cobamide coenzyme (R01492, EC 2.5.1.17). Catalysed by cob(I)alamin adenosyltransferase: TIB1ST10_06345; cob(I)alamin adenosyltransferase: TIB1ST10_02225.
* Pyridoxine <=> Pyridoxine phosphate. ATP + Pyridoxine <=> ADP + Pyridoxine phosphate (R01909, EC 2.7.1.35). Catalysed by pyridoxine kinase: TIB1ST10_06285, TIB1ST10_08800.
* L-Cysteine => [Enzyme]-S-sulfanylcysteine. [Enzyme]-cysteine + L-Cysteine <=> [Enzyme]-S-sulfanylcysteine + L-Alanine (R07460, EC 2.8.1.7). Catalysed by cysteine desulfurase: TIB1ST10_05730.
* 7,8-Dihydrobiopterin => Tetrahydrobiopterin. Tetrahydrobiopterin + NADP+ <=> 7,8-Dihydrobiopterin + NADPH + H+ (R11765, EC 1.5.1.3). Catalysed by dihydrofolate reductase: TIB1ST10_08585.
* THF-polyglutamate <=> THF-polyglutamate. ATP + THF-polyglutamate(n) + L-Glutamate <=> ADP + Orthophosphate + THF-polyglutamate(n+1) (R04241, EC 6.3.2.17). Catalysed by dihydrofolate synthase / folylpolyglutamate synthase: TIB1ST10_04240.

Modules complete in this genome
* Adenine ribonucleotide biosynthesis, IMP => ADP,ATP (M00049)
* Pyrimidine ribonucleotide biosynthesis, UMP => UDP/UTP,CDP/CTP (M00052)
* C1-unit interconversion, prokaryotes (M00140)
* Coenzyme A biosynthesis, pantothenate => CoA (M00120)
* Biotin biosynthesis, pimeloyl-ACP/CoA => biotin (M00123)
* Biotin biosynthesis, BioW pathway, pimelate => pimeloyl-CoA => biotin (M00577)
* Lipoic acid biosynthesis, plants and bacteria, octanoyl-ACP => dihydrolipoyl-E2/H (M00881)
* Pyridoxal phosphate biosynthesis, R5P + glyceraldehyde-3P + glutamine => pyridoxal-P (M00916)
